glutathione-peroxide redox reactions in an organism or community that the file does not name
Subsystem of C_beijerinckii_791 (DriesClose/Validation-PaRMMoSaHN), a genome-scale metabolic model of an organism or community that the file does not name. It holds 3 reactions and 2 genes.

1. Glutathione:hydrogen-peroxide oxidoreductase (rxn00205_c0), EC 1.11.1.9
   H2O2 + 2 GSH => 2 H2O + Oxidized glutathione  (cytosol)
   Genes: HFBJIN_02225 or HFBJIN_04345

2. Glutathione: 5-HPETE oxidoreductase (rxn04840_c0), EC 1.11.1.9
   2 GSH + 5(S)-HPETE => H2O + Oxidized glutathione + 5-HETE  (cytosol)
   Genes: HFBJIN_02225 or HFBJIN_04345

3. Glutathione: 15-HPETE oxidoreductase (rxn04841_c0), EC 1.11.1.9
   2 GSH + 15(S)-HPETE => H2O + Oxidized glutathione + 15(S)-HETE  (cytosol)
   Genes: HFBJIN_02225 or HFBJIN_04345

Genes: HFBJIN_02225, HFBJIN_04345